One subsystem of iJO1366 (dn8-bit/Muacc), a genome-scale metabolic model of Escherichia coli str. K-12 substr. MG1655: 15 reactions and 15 genes.

1. homoserine O-succinyltransferase, EC 2.3.1.46
   L-Homoserine + Succinyl-CoA => Coenzyme A + O-Succinyl-L-homoserine  (cytoplasm)
   Genes: metA [b4013]

2. O-succinylhomoserine lyase (L-cysteine), EC 4.2.99.9
   L-Cysteine + O-Succinyl-L-homoserine => H+ + L-Cystathionine + Succinate  (cytoplasm)
   Genes: metB [b3939]

3. cystathionine b-lyase, EC 4.4.1.8
   H2O + L-Cystathionine => Pyruvate + Ammonium + L-Homocysteine  (cytoplasm)
   Genes: malY [b1622] or metC [b3008]

4. homocysteine S-methyltransferase, EC 2.1.1.10
   S-Adenosyl-L-methionine + L-Homocysteine => L-Methionine + H+ + S-Adenosyl-L-homocysteine  (cytoplasm)
   Genes: mmuM [b0261]

5. S-adenosylhomocysteine nucleosidase, EC 3.2.2.9
   H2O + S-Adenosyl-L-homocysteine => Adenine + S-Ribosyl-L-homocysteine  (cytoplasm)
   Genes: mtn [b0159]

6. S-ribosylhomocysteine cleavage enzyme, EC 4.4.1.21
   S-Ribosyl-L-homocysteine => 4,5-dihydroxy-2,3-pentanedione + L-Homocysteine  (cytoplasm)
   Genes: luxS [b2687]

7. 4,5-dihydroxy-2,3-pentanedione cyclization (spontaneous)
   4,5-dihydroxy-2,3-pentanedione => (2R,4S)-2-methyl-2,4-dihydroxydihydrofuran-3-one  (cytoplasm)
   Genes: none (spontaneous)

8. (2R,4S)-2-methyl-2,3,3,4-tetrahydroxytetrahydrofuran synthesis (spontaneous)
   (2R,4S)-2-methyl-2,4-dihydroxydihydrofuran-3-one + H2O => (2R,4S)-2-methyl-2,3,3,4-tetrahydroxytetrahydrofuran  (cytoplasm)
   Genes: none (spontaneous)

9. Homocysteine Methyltransferase, EC 2.1.1.10
   L-Homocysteine + S-Methyl-L-methionine => 2 L-Methionine + H+  (cytoplasm)
   Genes: mmuM [b0261]

10. methionine oxidation 2 (spontaneous)
   L-Methionine + Hydrogen peroxide => L-methionine-R-sulfoxide + H2O  (cytoplasm)
   Genes: none (spontaneous)

11. L-methionine-R-sulfoxide reductase, EC 1.8.4.14
   L-methionine-R-sulfoxide + Reduced thioredoxin => L-Methionine + Oxidized thioredoxin + H2O  (cytoplasm)
   Genes: (msrB [b1778] and trxC [b2582]) or (msrB [b1778] and trxA [b3781])

12. methionine oxidation (spontaneous)
   L-Methionine + Hydrogen peroxide => H2O + L-Methionine Sulfoxide  (cytoplasm)
   Genes: none (spontaneous)

13. L-methionine-S-oxide reductase, EC 1.8.4.5
   Reduced thioredoxin + L-Methionine Sulfoxide => L-Methionine + Oxidized thioredoxin + H2O  (cytoplasm)
   Genes: (((msrA [b4219] and trxC [b2582]) or (msrA [b4219] and trxA [b3781])) or (bisC [b3551] and trxC [b2582])) or (bisC [b3551] and trxA [b3781])

14. methionine adenosyltransferase, EC 2.5.1.6
   L-Methionine + ATP + H2O => S-Adenosyl-L-methionine + Diphosphate + Phosphate  (cytoplasm)
   Genes: metK [b2942]

15. methionine synthase, EC 2.1.1.13
   L-Homocysteine + 5-Methyltetrahydrofolate => L-Methionine + H+ + 5,6,7,8-Tetrahydrofolate  (cytoplasm)
   Genes: metH [b4019] or metE [b3829]

Genes: mmuM, metB, metH, metE, metK, metA, luxS, malY, metC, msrB, trxC, trxA, msrA, bisC, mtn

Subsystem: Methionine Metabolism